Fatty Acid Degradation in an organism or community that the file does not name
Subsystem of SRR9205533.asm1 (Gibbons-Lab/2021_microbiome_course_data), a genome-scale metabolic model of an organism or community that the file does not name. It holds 5 reactions and 6 genes.
The model file names no subsystems; reactions are grouped by the subsystem or pathway that their identifiers have in BiGG, VMH, KEGG or MetaCyc, so a group may be only a fragment of its pathway.

- Crotonoyl-CoA + H+ + NADH -> Butanoyl-CoA + NAD+ in the cytosol. Acyl-CoA dehydrogenase (butanoyl-CoA) (EC 1.3.1.44, 1.3.1.9, 1.3.99.2), encoded by k141_40_154.
- H+ + Trans-Hex-2-enoyl-CoA + NADH <-> Hexanoyl-CoA (n-C6:0CoA) + NAD+ in the cytosol. Acyl-CoA dehydrogenase (hexanoyl-CoA) (EC 1.3.1.44), encoded by k141_40_154.
- NAD+ + Octanoyl-CoA (n-C8:0CoA) <-> H+ + NADH + Trans-Oct-2-enoyl-CoA in the cytosol. Acyl-CoA dehydrogenase (octanoyl-CoA) (EC 1.3.99.3), encoded by k141_40_154.
- ATP + CoA + Tetradecanoate (n-C14:0) -> AMP + Diphosphate + Tetradecanoyl-CoA (n-C14:0CoA) in the cytosol. Fatty acid  CoA ligase  tetradecanoate, encoded by k141_29_28 or k141_49_32 or k141_4_53 or k141_55_41 or k141_63_73.
- NAD+ + Tetradecanoyl-CoA (n-C14:0CoA) <-> H+ + NADH + Trans-Tetradec-2-enoyl-CoA in the cytosol. Acyl-CoA dehydrogenase (tetradecanoyl-CoA) (EC 1.3.99.3), encoded by k141_40_154.